Naphthalene degradation in Staphylococcus aureus subsp aureus CIG1835
Subsystem of AGORA2 Staphylococcus aureus subsp aureus CIG1835, a genome-scale metabolic model of Staphylococcus aureus subsp aureus CIG1835, version 2.01. It holds 3 reactions and 1 gene.

1. salicylate,NADH:oxygen oxidoreductase (HSNOOX), EC 1.14.13.1
   4-Hydroxymethylsalicylate + 2 H+ + NADH + O2 -> 4-Hydroxymethylcatechol + CO2 + H2O + NAD+  (cytosol)
   Genes: DH60_RS17135

2. salicylate,NADH:oxygen oxidoreductase (MCREAOOX), EC 1.14.13.1
   2 H+ + m-Cresotic acid + NADH + O2 -> 4-Methylcatechol + CO2 + H2O + NAD+  (cytosol)
   Genes: DH60_RS17135

3. salicylate,NADH:oxygen oxidoreductase (SNOOX), EC 1.14.13.1
   3-Methylsalicylate + 2 H+ + NADH + O2 -> 3-Methylcatechol + CO2 + H2O + NAD+  (cytosol)
   Genes: DH60_RS17135